BH (cumbof/muODE): D-glucosaminate degradation
Organism: an organism or community that the file does not name
3 reactions and 5 genes.

- 2-Dehydro-3-deoxy-D-galactonate 6-phosphate <=> Pyruvate + Glyceraldehyde3-phosphate in the cytosol. 2-dehydro-3-deoxy-D-galactonate-6-phosphate D-glyceraldehyde-3-phosphate-lyase (pyruvate-forming) (EC 4.1.2.55, 4.1.2.14), encoded by CP136423_1_1377 or CP136423_1_3141.
- 2-Keto-3-deoxy-6-phosphogluconate <=> Pyruvate + Glyceraldehyde3-phosphate in the cytosol. 2-dehydro-3-deoxy-D-gluconate-6-phosphate D-glyceraldehyde-3-phosphate-lyase (EC 4.1.2.55, 4.1.2.14), encoded by CP136423_1_1377 or CP136423_1_3141.
- (2R)-2-hydroxy-4-oxopentanedioate <=> Pyruvate + Glyoxalate in the cytosol. D-4-Hydroxy-2-oxoglutarate glyoxylate-lyase (EC 4.1.1.112), encoded by CP136423_1_1377 or CP136423_1_1703 or CP136423_1_1704 or CP136423_1_1893 or CP136423_1_3141.

Genes: CP136423_1_1377, CP136423_1_3141, CP136423_1_1703, CP136423_1_1704, CP136423_1_1893